Phenylobacterium-zucineum (paromita98/RECONSTRUCTION-OF-GENOME-SCALE-METABOLIC-MODEL): methylaspartate cycle
Organism: Phenylobacterium zucineum
30 reactions and 15 genes.

reaction | equation | compartment | EC | gene rule | PMID
rxn00182_c0: L-Glutamate:NAD+ oxidoreductase (deaminating) | H2O + NAD + L-Glutamate <-> H+ + NH3 + NADH + 2-Oxoglutarate | cytosol | 1.4.1.3 | NC_011144_1_3301074_3299749 | -
rxn00248_c0: (S)-malate:NAD+ oxidoreductase | NAD + L-Malate <-> H+ + NADH + Oxaloacetate | cytosol | 1.1.1.37 | NC_011144_1_141459_142436 | -
rxn00256_c0: acetyl-CoA:oxaloacetate C-acetyltransferase (thioester-hydrolysing) | H2O + Acetyl-CoA + Oxaloacetate -> H+ + CoA + Citrate | cytosol | 2.3.3.3, 2.3.3.16, 2.3.3.1, 4.1.3.7 | - | -
rxn00973_c0: citrate hydroxymutase | Citrate <-> Isocitrate | cytosol | 4.2.1.3, 4.2.1.4 | - | -
rxn00198_c0: Isocitrate:NADP+ oxidoreductase (decarboxylating) | NADP + Isocitrate -> CO2 + 2-Oxoglutarate + NADPH | cytosol | 1.1.1.42 | NC_011144_1_1098777_1097584 | -
rxn01387_c0: Isocitrate:NADP+ oxidoreductase (decarboxylating) | NADP + Isocitrate <-> H+ + NADPH + Oxalosuccinate | cytosol | 1.1.1.42 | NC_011144_1_1098777_1097584 | -
rxn00199_c0: oxalosuccinate carboxy-lyase (2-oxoglutarate-forming) | H+ + Oxalosuccinate -> CO2 + 2-Oxoglutarate | cytosol | 1.1.1.42 | NC_011144_1_1098777_1097584 | -
rxn15278_c0: Isocitrate:NADP+ oxidoreductase | NADP + D-threo-Isocitric acid <-> H+ + NADPH + Oxalosuccinate | cytosol | 1.1.1.42 | NC_011144_1_1098777_1097584 | -
rxn15279_c0: Isocitrate:NADP+ oxidoreductase | NADP + D-erythro-Isocitric acid <-> H+ + NADPH + Oxalosuccinate | cytosol | 1.1.1.42 | NC_011144_1_1098777_1097584 | -
rxn01388_c0: isocitrate hydro-lyase (cis-aconitate-forming) | Isocitrate <-> H2O + cis-Aconitate | cytosol | 4.2.1.3, 4.2.1.4 | - | -
rxn00974_c0: citrate hydro-lyase (cis-aconitate-forming) | Citrate <-> H2O + cis-Aconitate | cytosol | 4.2.1.3, 4.2.1.4 | - | -
rxn15280_c0: isocitrate hydro-lyase (cis-aconitate-forming) | D-threo-Isocitric acid <-> H2O + cis-Aconitate | cytosol | 4.2.1.3, 4.2.1.4 | - | -
rxn15281_c0: isocitrate hydro-lyase (cis-aconitate-forming) | D-erythro-Isocitric acid <-> H2O + cis-Aconitate | cytosol | 4.2.1.3, 4.2.1.4 | - | -
rxn15171_c0: citrate hydroxymutase | Citrate <-> D-threo-Isocitric acid | cytosol | 4.2.1.3, 4.2.1.4 | - | -
rxn15022_c0: Isocitrate:NADP+ oxidoreductase (decarboxylating) | NADP + D-threo-Isocitric acid -> CO2 + 2-Oxoglutarate + NADPH | cytosol | 1.1.1.42 | NC_011144_1_1098777_1097584 | -
rxn15172_c0: citrate hydroxymutase | Citrate <-> D-erythro-Isocitric acid | cytosol | 4.2.1.3, 4.2.1.4 | - | -
rxn15023_c0: Isocitrate:NADP+ oxidoreductase (decarboxylating) | NADP + D-erythro-Isocitric acid -> CO2 + 2-Oxoglutarate + NADPH | cytosol | 1.1.1.42 | NC_011144_1_1098777_1097584 | -
rxn00602_c0: (R)-Methylmalonyl-CoA CoA-carbonylmutase | L-methylmalonyl-CoA <-> Succinyl-CoA | cytosol | 5.4.99.2 | NC_011144_1_1244945_1242816 | -
rxn00285_c0: Succinate:CoA ligase (ADP-forming) | ATP + CoA + Succinate <-> ADP + Phosphate + Succinyl-CoA | cytosol | 6.2.1.5 | NC_011144_1_146943_148133 and NC_011144_1_148147_149016 | -
rxn00799_c0: (S)-malate hydro-lyase (fumarate-forming) | L-Malate <-> H2O + Fumarate | cytosol | 4.2.1.2 | NC_011143_1_83157_81904 or NC_011144_1_864980_863595 | -
rxn08527_c0: fumarate reductase | Fumarate + Menaquinol 8 -> Succinate + Menaquinone 8 | cytosol | 1.3.5.1 | NC_011144_1_209080_210864 or NC_011144_1_210980_211666 | -
rxn09272_c0: fumarate reductase complex (i.e. FRD, involved in anaerobic respiration, repressed in aerobic respiration) | Succinate + Ubiquinone-8 -> Fumarate + Ubiquinol-8 | cytosol | 1.3.5.1 | NC_011144_1_209080_210864 or NC_011144_1_210980_211666 | -
rxn08528_c0: fumarate reductase | Fumarate + 2-Demethylmenaquinol 8 -> Succinate + 2-Demethylmenaquinone 8 | cytosol | 1.3.5.1 | NC_011144_1_209080_210864 or NC_011144_1_210980_211666 | -
rxn09417_c0: Succinic dehydrogenase | Succinate + Ubiquinone-6 -> Fumarate + Ubiquinol-6 | cytosol | 1.3.5.1 | NC_011144_1_209080_210864 or NC_011144_1_210980_211666 | -
rxn13706_c0: succinate dehydrogenase (menaquinol 7:0 proton) | Fumarate [cytosol] + mql7 [extracellular space] <-> Succinate [cytosol] + Menaquinone 7 [extracellular space] | several | 1.3.5.1 | NC_011144_1_209080_210864 or NC_011144_1_210980_211666 | -
rxn13707_c0: succinate dehydrogenase (methylmenaquinol 7: 0proton) | Fumarate [cytosol] + methymenaquinol 7 [extracellular space] -> Succinate [cytosol] + methylmenaquinone 7 [extracellular space] | several | 1.3.5.1 | NC_011144_1_209080_210864 or NC_011144_1_210980_211666 | -
rxn01355_c0: Propanoyl-CoA:carbon-dioxide ligase (ADP-forming) | ATP + H2CO3 + Propionyl-CoA -> H+ + ADP + Phosphate + D-methylmalonyl-CoA | cytosol | 6.4.1.3 | (NC_011144_1_1450201_1451730 or NC_011144_1_2940698_2942104 or NC_011144_1_3446773_3448362 or NC_011144_1_3477244_3473972) and NC_011144_1_1454632_1456599 | -
rxn01996_c0: Methylmalonyl-CoA epimerase | L-methylmalonyl-CoA <-> D-methylmalonyl-CoA | cytosol | 5.1.99.1 | - | -
rxn01731_c0: Itaconate:CoA ligase (ADP-forming) | H+ + ATP + CoA + Itaconate <-> ADP + Phosphate + Itaconyl-CoA | cytosol | 6.2.1.5 | NC_011144_1_146943_148133 and NC_011144_1_148147_149016 | -
rxn14157_c0: butanoyl-CoA:carbon-dioxide ligase (ADP-forming) | 4 H+ + ATP + H2CO3 + Butyryl-CoA -> ADP + Phosphate + Ethylmalonyl-CoA | cytosol | 6.4.1.3 | (NC_011144_1_1450201_1451730 or NC_011144_1_2940698_2942104 or NC_011144_1_3446773_3448362 or NC_011144_1_3477244_3473972) and NC_011144_1_1454632_1456599 | -